Cardiolipin Biosynthesis CL(10:0/13:0/17:0/20:0) (PW178759)

Organism: Homo sapiens
Category: Metabolic

Description
Cardiolipin (CL) is an important component of the inner mitochondrial membrane where it constitutes about 20% of the total lipid composition. It is essential for the optimal function of numerous enzymes that are involved in mitochondrial energy metabolism (Wikipedia). Cardiolipin biosynthesis occurs mainly in the mitochondria, but there also exists an alternative synthesis route for CDP-diacylglycerol that takes place in the endoplasmic reticulum. This second route may supplement this pathway. All membrane-localized enzymes are coloured dark green in the image. First, dihydroxyacetone phosphate (or glycerone phosphate) from glycolysis is used by the cytosolic enzyme glycerol-3-phosphate dehydrogenase [NAD(+)] to synthesize sn-glycerol 3-phosphate. Second, the mitochondrial outer membrane enzyme glycerol-3-phosphate acyltransferase esterifies an acyl-group to the sn-1 position of sn-glycerol 3-phosphate to form 1-acyl-sn-glycerol 3-phosphate (lysophosphatidic acid or LPA). Third, the enzyme 1-acyl-sn-glycerol-3-phosphate acyltransferase converts LPA into phosphatidic acid (PA or 1,2-diacyl-sn-glycerol 3-phosphate) by esterifying an acyl-group to the sn-2 position of the glycerol backbone. PA is then transferred to the inner mitochondrial membrane to continue cardiolipin synthesis. Fourth, magnesium-dependent phosphatidate cytidylyltransferase catalyzes the conversion of PA into CDP-diacylglycerol. Fifth, CDP-diacylglycerol--glycerol-3-phosphate 3-phosphatidyltransferase synthesizes phosphatidylglycerophosphate (PGP). Sixth, phosphatidylglycerophosphatase and protein-tyrosine phosphatase dephosphorylates PGP to form phosphatidylglycerol (PG). Last, cardiolipin synthase catalyzes the synthesis of cardiolipin by transferring a phosphatidyl group from a second CDP-diacylglycerol to PG. It requires a divalent metal cation cofactor.

References
PMID 16678169, PMID 21173190, PMID 22409430, PMID 18238778, PMID 16460752